One subsystem of 1752-0509-4-140-s5 (pvilaca/metabolicmodels), a genome-scale metabolic model of Mus musculus: 41 reactions and 16 genes.

1. Aldo-keto reductase family 1, member D1 (delta 4-3-ketosteroid-5-beta-reductase), EC 1.3.99.6
   H+ + NADPH + 7alpha-Hydroxycholest-4-en-3-one → NADP+ + 7alpha-Hydroxy-5beta-cholestan-3-one  (cytosol)
   Genes: Akr1d1

2. Aldo-keto reductase family 1, member C4 (chlordecone reductase; 3-alpha hydroxysteroid dehydrogenase, type I; dihydrodiol dehydrogenase 4), EC 1.1.1.50
   H+ + NADH + 7alpha-Hydroxy-5beta-cholestan-3-one → NAD+ + 3alpha,7alpha-Dihydroxy-5beta-cholestane  (cytosol)
   Genes: Akr1c6

3. Aldo-keto reductase family 1, member D1 (delta 4-3-ketosteroid-5-beta-reductase), EC 1.3.99.6
   H+ + NADPH + 7alpha,12alpha-Dihydroxycholest-4-en-3-one → NADP+ + 7alpha,12alpha-Dihydroxy-5beta-cholestan-3-one  (cytosol)
   Genes: Akr1d1

4. Aldo-keto reductase family 1, member C4 (chlordecone reductase; 3-alpha hydroxysteroid dehydrogenase, type I; dihydrodiol dehydrogenase 4), EC 1.1.1.50
   H+ + NADH + 7alpha,12alpha-Dihydroxy-5beta-cholestan-3-one → NAD+ + 3alpha,7alpha,12alpha-Trihydroxy-5beta-cholestane  (cytosol)
   Genes: Akr1c6

5. Cholesterol 25-hydroxylase
   Chsterol c + H+ + NADPH + O2 → H2O + NADP+ + 25-Hydroxycholesterol  (endoplasmic reticulum)
   Genes: Ch25h

6. Oxysterol 7alpha-hydroxylase, EC 1.14.13.100
   H+ + NADPH + O2 + 25-Hydroxycholesterol → H2O + NADP+ + 7-alpha,25-Dihydroxycholesterol  (endoplasmic reticulum)
   Genes: Cyp7b1

7. 5-beta-cholestane-3-alpha,7-alpha,12-alpha-triol 27-hydroxylase, EC 1.14.13.15
   H+ + NADPH + O2 + 3alpha,7alpha,12alpha-Trihydroxy-5beta-cholestane → H2O + NADP+ + 3alpha,7alpha,12alpha,26-Tetrahydroxy-5beta-cholestane  (mitochondrion)
   Genes: Cyp27a1

8. 5-beta-cholestane-3-alpha,7-alpha,12-alpha-triol 27-hydroxylase
   NADP+ + 3alpha,7alpha,12alpha,26-Tetrahydroxy-5beta-cholestane → H+ + NADPH + 3alpha,7alpha,12alpha-Trihydroxy-5beta-cholestan-26-al  (mitochondrion)
   Genes: Cyp27a1

9. 5-beta-cholestane-3-alpha,7-alpha,12-alpha-triol 27-hydroxylase, EC 1.14.13.15
   NADPH + O2 + 3alpha,7alpha,12alpha-Trihydroxy-5beta-cholestan-26-al → H2O + NADP+ + 3alpha,7alpha,12alpha-Trihydroxy-5beta-cholestanoate  (mitochondrion)
   Genes: Cyp27a1

10. 5-beta-cytochrome P450, family 27, subfamily A, polypeptide 1, EC 1.14.13.15
   H+ + NADPH + O2 + 3alpha,7alpha-Dihydroxy-5beta-cholestane → H2O + NADP+ + 3alpha,7alpha,26-Trihydroxy-5beta-cholestane  (mitochondrion)
   Genes: Cyp27a1

11. 5-beta-cytochrome P450, family 27, subfamily A, polypeptide 1
   H+ + NADPH + O2 + 3alpha,7alpha,26-Trihydroxy-5beta-cholestane → 2 H2O + NADP+ + 3alpha,7alpha-Dihydroxy-5beta-cholestan-26-al  (mitochondrion)
   Genes: Cyp27a1

12. Cytochrome P450 27, EC 1.14.13.15
   NADPH + O2 + 3alpha,7alpha-Dihydroxy-5beta-cholestan-26-al → 3alpha,7alpha-Dihydroxy-5beta-cholestanate + H2O + NADP+  (mitochondrion)
   Genes: Cyp27a1

13. Cytochrome P450 27, EC 1.14.13.15
   Chsterol c + H+ + NADPH + O2 → H2O + NADP+ + 27-Hydroxycholesterol  (mitochondrion)
   Genes: Cyp27a1

14. Cytochrome P450, family 46, subfamily A, polypeptide 1, EC 1.14.13.98
   Chsterol c + H+ + NADPH + O2 → H2O + NADP+ + 24-Hydroxycholesterol  (endoplasmic reticulum)
   Genes: Cyp46a1

15. Oxysterol 7-alpha-hydroxylase, EC 1.14.13.99
   H+ + NADPH + O2 + 24-Hydroxycholesterol → H2O + NADP+ + 7-alpha,24(S)-Dihydroxycholesterol  (endoplasmic reticulum)
   Genes: Cyp39a1

16. Cytochrome P450, family 7, subfamily A, polypeptide 1, EC 1.14.13.17
   Chsterol c + H+ + NADPH + O2 → H2O + NADP+ + 7 alpha-Hydroxycholesterol  (endoplasmic reticulum)
   Genes: Cyp7a1

17. Hydroxy-delta-5-steroid dehydrogenase, 3 beta- and steroid delta-isomerase 7, EC 1.1.1.181
   NAD+ + 7 alpha-Hydroxycholesterol → H+ + NADH + 7alpha-Hydroxycholest-4-en-3-one  (endoplasmic reticulum)
   Genes: Hsd3b7

18. Sterol 12-alpha-hydroxylase, EC 1.14.13.95
   H+ + NADPH + O2 + 7alpha-Hydroxycholest-4-en-3-one → H2O + NADP+ + 7alpha,12alpha-Dihydroxycholest-4-en-3-one  (endoplasmic reticulum)
   Genes: Cyp8b1

19. Sterol 12-alpha-hydroxylase (nadh)
   H+ + NADH + O2 + 7alpha-Hydroxycholest-4-en-3-one → H2O + NAD+ + 7alpha,12alpha-Dihydroxycholest-4-en-3-one  (endoplasmic reticulum)
   Genes: Cyp8b1

20. Hydroxy-delta-5-steroid dehydrogenase, 3 beta- and steroid delta-isomerase 7, EC 1.1.1.181
   NADP+ + 7 alpha-Hydroxycholesterol → H+ + NADPH + 7alpha-Hydroxycholest-4-en-3-one  (endoplasmic reticulum)
   Genes: Hsd3b7

21. Oxysterol 7alpha-hydroxylase, EC 1.14.13.17
   H+ + NADPH + O2 + 27-Hydroxycholesterol → H2O + NADP+ + 7-alpha,27-Dihydroxycholesterol  (endoplasmic reticulum)
   Genes: Cyp7b1

22. Very-long-chain-fatty-acid-CoA ligase, EC 6.2.1.7
   ATP C10H12N5O13P3 + CoA + 3alpha,7alpha-Dihydroxy-5beta-cholestanate → AMP C10H12N5O7P + 3alpha,7alpha-Dihydroxy-5beta-cholestanoyl-CoA + Diphosphate  (peroxisome)
   Genes: Slc27a2

23. Alpha-methylacyl-CoA racemase (reductase)
   3alpha,7alpha-Dihydroxy-5beta-cholestanoyl-CoA + 0.5 O2 → 3alpha,7alpha-Dihydroxy-5beta-cholest-24-enoyl-CoA + H2O  (peroxisome)
   Genes: (Amacr) or (Amacr)

24. Acyl-Coenzyme A oxidase 2, branched chain
   3alpha,7alpha-Dihydroxy-5beta-cholest-24-enoyl-CoA + FADH2 + 0.5 O2 → FAD + 3alpha,7alpha,24-Trihydroxy-5beta-cholestanoyl-CoA  (peroxisome)
   Genes: Acox2

25. Hydroxysteroid (17-beta) dehydrogenase 4
   H+ + NADPH + O2 + 3alpha,7alpha,24-Trihydroxy-5beta-cholestanoyl-CoA → 3alpha,7alpha,12alpha,26-Tetrahydroxy-5beta-cholestane + 2 H2O + NADP+  (peroxisome)
   Genes: Hsd17b4

26. Peroxisomal thiolase 2
   CoA + 3alpha,7alpha,12alpha,26-Tetrahydroxy-5beta-cholestane → Chenodeoxyglycocholoyl-CoA + Propanoyl-CoA  (peroxisome)
   Genes: Scp2

27. Bile acid Coenzyme A: amino acid N-acyltransferase, EC 2.3.1.65
   Chenodeoxyglycocholoyl-CoA + Glycine → CoA + Chenodeoxyglycocholate  (peroxisome)
   Genes: Baat

28. Peroxisomal thiolase 2
   CoA + 3alpha,7alpha-Dihydroxy-5beta-cholestanoyl-CoA + O2 → Chenodeoxycholoyl coenzyme a + H2O + Propanoyl-CoA  (peroxisome)
   Genes: Scp2

29. Bile acid Coenzyme A: amino acid N-acyltransferase, EC 2.3.1.65
   Chenodeoxycholoyl coenzyme a + Glycine → CoA + Glycochenodeoxycholate  (peroxisome)
   Genes: Baat

30. Bile acid Coenzyme A: amino acid N-acyltransferase, EC 2.3.1.65
   Chenodeoxycholoyl coenzyme a + Taurine C2H7NO3S → CoA + Taurochenodeoxycholate  (peroxisome)
   Genes: Baat

31. Very-long-chain-fatty-acid-CoA ligase, EC 6.2.1.7
   ATP C10H12N5O13P3 + CoA + 3alpha,7alpha-Dihydroxy-5beta-cholestanate → AMP C10H12N5O7P + 3alpha,7alpha-Dihydroxy-5beta-cholestanoyl-CoA + Diphosphate  (endoplasmic reticulum)
   Genes: Slc27a2

32. Alpha-methylacyl-CoA racemase (reductase)
   3alpha,7alpha-Dihydroxy-5beta-cholestanoyl-CoA + 0.5 O2 → 3alpha,7alpha-Dihydroxy-5beta-cholest-24-enoyl-CoA + H2O  (endoplasmic reticulum)
   Genes: (Amacr) or (Amacr)

33. Very-long-chain-fatty-acid-CoA ligase, EC 6.2.1.7
   ATP C10H12N5O13P3 + CoA + 3alpha,7alpha,12alpha-Trihydroxy-5beta-cholestanoate → AMP C10H12N5O7P + 3alpha,7alpha,12alpha-Trihydroxy-5beta-cholestanoyl-CoA + Diphosphate  (peroxisome)
   Genes: Slc27a2

34. Alpha-methylacyl-CoA racemase
   3alpha,7alpha,12alpha-Trihydroxy-5beta-cholestanoyl-CoA → 3alpha,7alpha,12alpha-Trihydroxy-5beta-cholestanoyl-CoA(S)  (peroxisome)
   Genes: (Amacr) or (Amacr)

35. Acyl-Coenzyme A oxidase 2, branched chain
   3alpha,7alpha,12alpha-Trihydroxy-5beta-cholestanoyl-CoA(S) + FADH2 + O2 → 3alpha,7alpha,12alpha-Trihydroxy-5beta-cholest-24-enoyl-CoA + FAD + 2 H2O  (peroxisome)
   Genes: Acox2

36. Hydroxysteroid (17-beta) dehydrogenase 4
   3alpha,7alpha,12alpha-Trihydroxy-5beta-cholest-24-enoyl-CoA + H+ + NADPH + O2 → 3alpha,7alpha,12alpha-Trihydroxy-5beta-24-oxocholestanoyl-CoA + H2O + NADP+  (peroxisome)
   Genes: Hsd17b4

37. Peroxisomal thiolase 2, EC 2.3.1.176
   3alpha,7alpha,12alpha-Trihydroxy-5beta-24-oxocholestanoyl-CoA + CoA → Choloyl-CoA(4-) + Propanoyl-CoA  (peroxisome)
   Genes: Scp2

38. Bile acid Coenzyme A: amino acid N-acyltransferase, EC 2.3.1.65
   Choloyl-CoA(4-) + Glycine → CoA + Glycocholate  (peroxisome)
   Genes: Baat

39. Bile acid Coenzyme A: amino acid N-acyltransferase, EC 2.3.1.65
   Choloyl-CoA(4-) + Taurine C2H7NO3S → CoA + Taurocholic acid C26H45NO7S  (peroxisome)
   Genes: Baat

40. Very-long-chain-fatty-acid-CoA ligase, EC 6.2.1.7
   ATP C10H12N5O13P3 + CoA + 3alpha,7alpha,12alpha-Trihydroxy-5beta-cholestanoate → AMP C10H12N5O7P + 3alpha,7alpha,12alpha-Trihydroxy-5beta-cholestanoyl-CoA + Diphosphate  (endoplasmic reticulum)
   Genes: Slc27a2

41. Alpha-methylacyl-CoA racemase
   3alpha,7alpha,12alpha-Trihydroxy-5beta-cholestanoyl-CoA → 3alpha,7alpha,12alpha-Trihydroxy-5beta-cholestanoyl-CoA(S)  (endoplasmic reticulum)
   Genes: (Amacr) or (Amacr)

Genes: Acox2, Akr1c6, Akr1d1, Amacr, Baat, Ch25h, Hsd17b4, Hsd3b7, Cyp27a1, Cyp39a1, Cyp46a1, Cyp7a1, Cyp7b1, Cyp8b1, Scp2, Slc27a2

Subsystem: Bile Acid Biosynthesis